One subsystem of P1_B8 (Mvgnu/glyclact), a genome-scale metabolic model of an organism or community that the file does not name: 24 reactions and 41 genes.
The model file names no subsystems; reactions are grouped by the subsystem or pathway that their identifiers have in BiGG, VMH, KEGG or MetaCyc, so a group may be only a fragment of its pathway.

reaction | equation | compartment | EC | gene rule | PMID
Alcohol dehydrogenase (ethanol, NADP) | Ethanol + NADP+ <=> Acetaldehyde + H+ + NADPH | cytosol | 1.1.1.1, 1.1.1.184, 1.1.1.2, 1.1.1.21, 1.1.1.71 | MOOJMJEB_00665 or MOOJMJEB_03301 | -
Enolase | D-Glycerate 2-phosphate <=> H2O + Phosphoenolpyruvate | cytosol | 4.2.1.11 | MOOJMJEB_04647 | -
Pyruvate kinase | ADP + H+ + Phosphoenolpyruvate => ATP + Pyruvate | cytosol | 2.7.1.40 | MOOJMJEB_00919 or MOOJMJEB_01989 or MOOJMJEB_05549 | -
L-lactate dehydrogenase | L-Lactate + NAD+ <=> H+ + NADH + Pyruvate | cytosol | 1.1.1.27 | MOOJMJEB_05189 | -
Pyruvate dehydrogenase | CoA + NAD+ + Pyruvate => Acetyl-CoA + CO2 + NADH | cytosol | 1.2.1.51, 1.2.4.1, 1.8.1.4, 2.3.1.12 | MOOJMJEB_01918 or (MOOJMJEB_01120 and MOOJMJEB_01123) or (MOOJMJEB_01120 and MOOJMJEB_01121 and MOOJMJEB_01122 and MOOJMJEB_01123) | -
Phosphoenolpyruvate synthase | ATP + H2O + Pyruvate => AMP + 2 H+ + Phosphoenolpyruvate + Phosphate | cytosol | 2.7.9.2 | MOOJMJEB_00534 or MOOJMJEB_00808 or MOOJMJEB_03272 | -
Glucose-1-phosphatase | D-Glucose 1-phosphate + H2O => D-Glucose + Phosphate | cytosol | 3.1.3.10 | MOOJMJEB_00345 | -
Aldose 1-epimerase (glucose) | D-Glucose (glc__bD_c) <=> D-Glucose (glc__D_c) | cytosol | - | MOOJMJEB_00515 | -
GalMr_2 | Alpha D-glucose <=> D-Glucose | cytosol | - | MOOJMJEB_01283 | -
Hexokinase (D-glucose:ATP) | ATP + D-Glucose => ADP + D-Glucose 6-phosphate + H+ | cytosol | 2.7.1.1, 2.7.1.2 | MOOJMJEB_02269 | -
Glucose-6-phosphate phosphatase | D-Glucose 6-phosphate + H2O => D-Glucose + Phosphate | cytosol | 3.1.3.58, 3.1.3.9 | MOOJMJEB_01127 or MOOJMJEB_01178 or MOOJMJEB_03920 | -
Glucose-6-phosphate isomerase | D-Glucose 6-phosphate <=> D-Fructose 6-phosphate | cytosol | 5.3.1.9 | MOOJMJEB_04761 | -
Phosphofructokinase | ATP + D-Fructose 6-phosphate => ADP + D-Fructose 1,6-bisphosphate + H+ | cytosol | 2.7.1.11 | MOOJMJEB_00800 or MOOJMJEB_02793 | -
Fructose-bisphosphate aldolase | D-Fructose 1,6-bisphosphate <=> Dihydroxyacetone phosphate + Glyceraldehyde 3-phosphate | cytosol | 4.1.2.13 | MOOJMJEB_03307 or MOOJMJEB_04516 | -
Triose-phosphate isomerase | Dihydroxyacetone phosphate <=> Glyceraldehyde 3-phosphate | cytosol | 5.3.1.1 | MOOJMJEB_04645 | -
Glyceraldehyde-3-phosphate dehydrogenase | Glyceraldehyde 3-phosphate + NAD+ + Phosphate <=> 3-Phospho-D-glyceroyl phosphate + H+ + NADH | cytosol | 1.2.1.12, 1.2.1.59 | MOOJMJEB_04643 | -
Glyceraldehyde-3-phosphate dehydrogenase (NAD(P)+) (phosphorylating) | 3-Phospho-D-glyceroyl phosphate + H+ + NADPH => Glyceraldehyde 3-phosphate + NADP+ + Phosphate | cytosol | 1.2.1.13, 1.2.1.59 | MOOJMJEB_02003 or MOOJMJEB_03148 | -
GD3P2 | Glyceraldehyde 3-phosphate + H2O + NADP+ => 3-Phospho-D-glycerate + 2 H+ + NADPH | cytosol | - | MOOJMJEB_00521 | -
Phosphoglycerate kinase | 3-Phospho-D-glycerate + ATP <=> 3-Phospho-D-glyceroyl phosphate + ADP | cytosol | 2.7.2.3 | MOOJMJEB_04644 | -
Phosphoglycerate mutase | D-Glycerate 2-phosphate <=> 3-Phospho-D-glycerate | cytosol | 5.4.2.1, 5.4.2.11, 5.4.2.12 | MOOJMJEB_01538 or MOOJMJEB_04646 or MOOJMJEB_05222 | -
Fructose-bisphosphatase | D-Fructose 1,6-bisphosphate + H2O => D-Fructose 6-phosphate + Phosphate | cytosol | 3.1.3.11 | MOOJMJEB_00345 or MOOJMJEB_03374 | -
Glucose-6-phosphateisomerase,glycosome | Alpha-D-glucose 6 phosphate <=> D-Fructose 6-phosphate | cytosol | - | - | -
Glycine-cleavage complex | Dihydrolipolprotein H2S2X + NAD+ => H+ + Lipoylprotein S2X + NADH | cytosol | 1.8.1.4 | MOOJMJEB_01918 or MOOJMJEB_02288 | -
Glucose-1-phosphate adenylyltransferase | ATP + D-Glucose 1-phosphate + H+ => ADPglucose + Diphosphate | cytosol | 2.7.7.27 | MOOJMJEB_00964 or MOOJMJEB_01863 or MOOJMJEB_01864 | -

Subsystem: Glycolysis / Gluconeogenesis